Pathway: Metabolic pathways - Citrobacter farmeri (part 6 of 10)
KEGG pathway cfar01100
Organism: Citrobacter farmeri (Prokaryotes > Bacteria > Enterobacteria > Citrobacter)
Projected from a reference pathway through KEGG orthologs, so not all of it need apply to this organism.

Reductive pentose phosphate cycle (Calvin cycle) (module M00165, partly present):
(12) D-Ribose 5-phosphate <=> D-Ribulose 5-phosphate. Reaction R01056 (CI104_21125, rpiB), as in step 5 of module M00004.
(13) From the product of step 11: D-Xylulose 5-phosphate <=> D-Ribulose 5-phosphate. Reaction R01529 (CI104_01810, CI104_21720), as in step 4 of module M00004.
(14) D-Ribulose 5-phosphate <=> D-Ribulose 1,5-bisphosphate. ATP + D-Ribulose 5-phosphate <=> ADP + D-Ribulose 1,5-bisphosphate (R01523, EC 2.7.1.19). Catalysed by phosphoribulokinase: CI104_01925.

Reductive citrate cycle (Arnon-Buchanan cycle) (module M00173, partly present):
(1) Acetyl-CoA <=> Pyruvate. Reaction R01196 (nifJ), as in the alternative to steps 1-3 of module M00307. Alternatively: Reaction R10866 (nifJ), as in the alternative to steps 1-3 of module M00307.
(2) Pyruvate <=> Phosphoenolpyruvate. ATP + Pyruvate + H2O <=> AMP + Phosphoenolpyruvate + Orthophosphate (R00199, EC 2.7.9.2). Catalysed by pyruvate, water dikinase: CI104_12015.
(3) Phosphoenolpyruvate <=> Oxaloacetate. Orthophosphate + Oxaloacetate <=> H2O + Phosphoenolpyruvate + CO2 (R00345, EC 4.1.1.31). Catalysed by phosphoenolpyruvate carboxylase: CI104_23975.
(4) Oxaloacetate <=> (S)-Malate. Reaction R00342 (CI104_02540), as in step 10 of module M00009.
(5) (S)-Malate <=> Fumarate. Reaction R01082 (CI104_12230, CI104_07990, CI104_12575, CI104_22965, fumC, CI104_04300), as in step 9 of module M00009.
(6) Fumarate <=> Succinate. Reaction R02164 (CI104_07900, sdhB, sdhC, sdhD, CI104_22615, CI104_22620, CI104_22625, CI104_22630), as in step 8 of module M00009.
(7) Succinate <=> Succinyl-CoA. Reaction R00405 (CI104_07925, CI104_07920), as in step 7 of module M00009.
(8) Succinyl-CoA <=> 2-Oxoglutarate. Reaction R01197. No gene is listed for this step.
(9) 2-Oxoglutarate <=> Isocitrate. Reaction R00267 (CI104_11010), as in step 3 of module M00009.
(10) Isocitrate <=> cis-Aconitate. Reaction R01900 (acnB, acnA), as in step 2 of module M00009.
(11) cis-Aconitate <=> Citrate. Reaction R01325 (acnB, acnA), as in step 2 of module M00009.
(12) Citrate <=> (3S)-Citryl-CoA. Reaction R01322. No gene is listed for this step.
(13) (3S)-Citryl-CoA <=> Oxaloacetate + Acetyl-CoA. Reaction R00354. No gene is listed for this step.

Methylaspartate cycle (module M00740, partly present):
(1) Oxaloacetate + Acetyl-CoA <=> Citrate. Reaction R00351 (CI104_07875, CI104_05895), as in step 1 of module M00009.
(2) Citrate <=> cis-Aconitate. Reaction R01325 (acnB, acnA), as in step 2 of module M00009.
(3) cis-Aconitate <=> Isocitrate. Reaction R01900 (acnB, acnA), as in step 2 of module M00009.
(4) Isocitrate <=> Oxalosuccinate. Reaction R01899 (CI104_11010), as in step 3 of module M00009.
(5) Oxalosuccinate <=> 2-Oxoglutarate. Reaction R00268 (CI104_11010), as in step 3 of module M00009.
(6) 2-Oxoglutarate <=> L-Glutamate. L-Glutamate + NADP+ + H2O <=> 2-Oxoglutarate + Ammonia + NADPH + H+ (R00248, EC 1.4.1.13, 1.4.1.4). Catalysed by glutamate dehydrogenase (NADP+): CI104_11725; glutamate synthase (NADPH) large chain: CI104_02635; glutamate synthase (NADPH) small chain: CI104_02630.
(7) L-Glutamate <=> L-threo-3-Methylaspartate. L-threo-3-Methylaspartate <=> L-Glutamate (R00262, EC 5.4.99.1). Catalysed by methylaspartate mutase sigma subunit: CI104_08030; methylaspartate mutase epsilon subunit: CI104_08020.
(8) L-threo-3-Methylaspartate <=> Mesaconate. L-threo-3-Methylaspartate <=> Mesaconate + Ammonia (R03696, EC 4.3.1.2). Catalysed by methylaspartate ammonia-lyase: CI104_08015.
(9) Mesaconate <=> 2-Methylfumaryl-CoA. Reaction R10904. No gene is listed for this step.
(10) 2-Methylfumaryl-CoA <=> L-erythro-3-Methylmalyl-CoA. Reaction R05076. No gene is listed for this step.
(11) L-erythro-3-Methylmalyl-CoA <=> Glyoxylate. Reaction R00934. No gene is listed for this step.
(12) Glyoxylate + Acetyl-CoA <=> L-Malyl-CoA. Reaction R00473. No gene is listed for this step.
(13) L-Malyl-CoA <=> (S)-Malate. Reaction R10612. No gene is listed for this step.
(14) (S)-Malate <=> Oxaloacetate. Reaction R00342 (CI104_02540), as in step 10 of module M00009.

Methionine salvage pathway (module M00034, partly present):
(1) L-Methionine <=> S-Adenosyl-L-methionine. Orthophosphate + Diphosphate + S-Adenosyl-L-methionine <=> ATP + L-Methionine + H2O (R00177, EC 2.5.1.6). Catalysed by S-adenosylmethionine synthetase: metK (CI104_04240).
(2) S-Adenosyl-L-methionine <=> S-Adenosylmethioninamine. Reaction R00178 (CI104_05070), as in step 3 of module M00133.
(3) S-Adenosylmethioninamine <=> 5'-Methylthioadenosine. Reaction R01920 (CI104_05075), as in step 4 of module M00133.
(4) 5'-Methylthioadenosine <=> 5-Methylthio-D-ribose. 5'-Methylthioadenosine + H2O <=> Adenine + 5-Methylthio-D-ribose (R01401, EC 3.2.2.9). Catalysed by adenosylhomocysteine nucleosidase: mtnN (CI104_05245).
(5) 5-Methylthio-D-ribose <=> S-Methyl-5-thio-D-ribose 1-phosphate. ATP + 5-Methylthio-D-ribose <=> ADP + S-Methyl-5-thio-D-ribose 1-phosphate (R04143, EC 2.7.1.100). Catalysed by 5-methylthioribose kinase: CI104_04090.
  Alternative to steps 4-5: 5'-Methylthioadenosine <=> S-Methyl-5-thio-D-ribose 1-phosphate. 5'-Methylthioadenosine + Orthophosphate <=> Adenine + S-Methyl-5-thio-D-ribose 1-phosphate (R01402, EC 2.4.2.28). Catalysed by purine-nucleoside/S-methyl-5'-thioadenosine phosphorylase / adenosine deaminase: CI104_18945.
(6) S-Methyl-5-thio-D-ribose 1-phosphate <=> S-Methyl-5-thio-D-ribulose 1-phosphate (R04420, EC 5.3.1.23). Catalysed by methylthioribose-1-phosphate isomerase: mtnA (CI104_04085).
(7) S-Methyl-5-thio-D-ribulose 1-phosphate <=> 2,3-Diketo-5-methylthiopentyl-1-phosphate. Reaction R07392. No gene is listed for this step.
(8) 2,3-Diketo-5-methylthiopentyl-1-phosphate <=> 2-Hydroxy-3-keto-5-methylthiopentenyl-1-phosphate. Reaction R07393. No gene is listed for this step.
(9) 2-Hydroxy-3-keto-5-methylthiopentenyl-1-phosphate <=> 1,2-Dihydroxy-5-(methylthio)pent-1-en-3-one. Reaction R07394. No gene is listed for this step.
(10) 1,2-Dihydroxy-5-(methylthio)pent-1-en-3-one <=> 4-Methylthio-2-oxobutanoic acid. Reaction R07364. No gene is listed for this step.
(11) 4-Methylthio-2-oxobutanoic acid <=> L-Methionine. 4-Methylthio-2-oxobutanoic acid + L-Glutamate <=> L-Methionine + 2-Oxoglutarate (R07396, EC 2.6.1.57). Catalysed by aromatic-amino-acid transaminase: CI104_23330.

Cobalamin biosynthesis, aerobic, uroporphyrinogen III => precorrin 2 => cobyrinate a,c-diamide (module M00925, partly present):
(1) Uroporphyrinogen III <=> Precorrin 2. Reaction R03194 (cobA, CI104_24835), as in step 6 of module M00846.
(2) Precorrin 2 <=> Precorrin 3A. S-Adenosyl-L-methionine + Precorrin 2 <=> S-Adenosyl-L-homocysteine + Precorrin 3A + H+ (R03948, EC 2.1.1.130). Catalysed by precorrin-2/cobalt-factor-2 C20-methyltransferase: CI104_16115.
(3) Precorrin 3A <=> Precorrin 3B. Reaction R05217. No gene is listed for this step.
(4) Precorrin 3B <=> Precorrin 4. S-Adenosyl-L-methionine + Precorrin 3B <=> S-Adenosyl-L-homocysteine + Precorrin 4 (R05180, EC 2.1.1.131). Catalysed by precorrin-3B C17-methyltransferase / cobalt-factor III methyltransferase: cobJ.
(5) Precorrin 4 <=> Precorrin 5. S-Adenosyl-L-methionine + Precorrin 4 <=> S-Adenosyl-L-homocysteine + Precorrin 5 (R05181, EC 2.1.1.133). Catalysed by precorrin-4/cobalt-precorrin-4 C11-methyltransferase: cobM.
(6) Precorrin 5 <=> Precorrin 6X. Reaction R05219. No gene is listed for this step.
(7) Precorrin 6X <=> Precorrin 6Y. Precorrin 6Y + NADP+ <=> Precorrin 6X + NADPH + H+ (R05150, EC 1.3.1.54). Catalysed by precorrin-6A/cobalt-precorrin-6A reductase: CI104_16125.
(8) Precorrin 6Y <=> Precorrin 8X. Reaction R05149. No gene is listed for this step.
(9) Precorrin 8X <=> Hydrogenobyrinate (R05177, EC 5.4.99.61). Catalysed by precorrin-8X/cobalt-precorrin-8 methylmutase: cbiC.
(10) Hydrogenobyrinate <=> Hydrogenobyrinate a,c diamide. Hydrogenobyrinate + 2 L-Glutamine + 2 ATP + 2 H2O <=> Hydrogenobyrinate a,c diamide + 2 Orthophosphate + 2 L-Glutamate + 2 ADP (R05224, EC 6.3.5.9). Catalysed by cobyrinic acid a,c-diamide synthase: CI104_16170.
(11) Hydrogenobyrinate a,c diamide <=> Cob(II)yrinate a,c diamide. Hydrogenobyrinate a,c diamide + Cobalt ion + ATP + H2O <=> Cob(II)yrinate a,c diamide + Orthophosphate + ADP + H+ (R05227, EC 6.6.1.2). Catalysed by cobaltochelatase CobS: CI104_25460.

GABA (gamma-Aminobutyrate) shunt (module M00027, partly present):
(1) L-Glutamate <=> 4-Aminobutanoate. Reaction R00261. No gene is listed for this step.
(2) 4-Aminobutanoate <=> Succinate semialdehyde. 4-Aminobutanoate + 2-Oxoglutarate <=> Succinate semialdehyde + L-Glutamate (R01648, EC 2.6.1.19). Catalysed by 4-aminobutyrate aminotransferase: CI104_01420; 4-aminobutyrate aminotransferase / (S)-3-amino-2-methylpropionate transaminase / 5-aminovalerate transaminase: CI104_19500.
(3) Succinate semialdehyde <=> Succinate. Succinate semialdehyde + NAD+ + H2O <=> Succinate + NADH + H+ (R00713, EC 1.2.1.16, 1.2.1.24). Catalysed by succinate-semialdehyde dehydrogenase / glutarate-semialdehyde dehydrogenase: gabD, CI104_19495; succinate-semialdehyde dehydrogenase: CI104_12900. Alternatively: Succinate semialdehyde + NADP+ + H2O <=> Succinate + NADPH + H+ (R00714, EC 1.2.1.16, 1.2.1.79). Catalysed by succinate-semialdehyde dehydrogenase / glutarate-semialdehyde dehydrogenase: gabD, CI104_19495; succinate-semialdehyde dehydrogenase: CI104_12900.

C1-unit interconversion, prokaryotes (module M00140, partly present):
(1) Tetrahydrofolate <=> 5,10-Methylenetetrahydrofolate. 5,10-Methylenetetrahydrofolate + Glycine + H2O <=> Tetrahydrofolate + L-Serine (R00945, EC 2.1.2.1). Catalysed by glycine hydroxymethyltransferase: CI104_18715.
(2) 5,10-Methylenetetrahydrofolate <=> 5,10-Methenyltetrahydrofolate. 5,10-Methylenetetrahydrofolate + NADP+ <=> 5,10-Methenyltetrahydrofolate + NADPH (R01220, EC 1.5.1.5). Catalysed by methylenetetrahydrofolate dehydrogenase (NADP+) / methenyltetrahydrofolate cyclohydrolase: CI104_07030.
(3) 5,10-Methenyltetrahydrofolate <=> 10-Formyltetrahydrofolate. 5,10-Methenyltetrahydrofolate + H2O <=> 10-Formyltetrahydrofolate + H+ (R01655, EC 3.5.4.9). Catalysed by methylenetetrahydrofolate dehydrogenase (NADP+) / methenyltetrahydrofolate cyclohydrolase: CI104_07030.
(4) 10-Formyltetrahydrofolate <=> Tetrahydrofolate. Reaction R00943. No gene is listed for this step.

Isoleucine biosynthesis, pyruvate => 2-oxobutanoate (module M00535, partly present):
(1) Pyruvate <=> (R)-2-Methylmalate. Reaction R07399. No gene is listed for this step.
(2) (R)-2-Methylmalate <=> 2-Methylmaleate. (R)-2-Methylmalate <=> 2-Methylmaleate + H2O (R03896, EC 4.2.1.35). Catalysed by 3-isopropylmalate/(R)-2-methylmalate dehydratase large subunit: leuC; 3-isopropylmalate/(R)-2-methylmalate dehydratase small subunit: leuD.
(3) 2-Methylmaleate <=> D-erythro-3-Methylmalate. 2-Methylmaleate + H2O <=> D-erythro-3-Methylmalate (R03898, EC 4.2.1.35). Catalysed by 3-isopropylmalate/(R)-2-methylmalate dehydratase large subunit: leuC; 3-isopropylmalate/(R)-2-methylmalate dehydratase small subunit: leuD.
(4) D-erythro-3-Methylmalate <=> 2-Oxobutanoate. 2-Oxobutanoate + CO2 + NADH + H+ <=> D-erythro-3-Methylmalate + NAD+ (R00994, EC 1.1.1.85). Catalysed by 3-isopropylmalate dehydrogenase: leuB.

Cysteine biosynthesis, methionine => cysteine (module M00609, partly present):
(1) L-Methionine <=> S-Adenosyl-L-methionine. Reaction R00177 (metK), as in step 1 of module M00034.
(2) S-Adenosyl-L-methionine <=> S-Adenosyl-L-homocysteine. Reaction R10404. No gene is listed for this step.
(3) S-Adenosyl-L-homocysteine <=> S-Ribosyl-L-homocysteine. S-Adenosyl-L-homocysteine + H2O <=> S-Ribosyl-L-homocysteine + Adenine (R00194, EC 3.2.2.9). Catalysed by adenosylhomocysteine nucleosidase: mtnN.
(4) S-Ribosyl-L-homocysteine <=> L-Homocysteine. S-Ribosyl-L-homocysteine <=> (S)-4,5-Dihydroxypentane-2,3-dione + L-Homocysteine (R01291, EC 4.4.1.21). Catalysed by S-ribosylhomocysteine lyase: CI104_19635.
(5) L-Homocysteine <=> L-Cystathionine. Reaction R10305. No gene is listed for this step.
(6) L-Cystathionine <=> L-Cysteine. Reaction R01001. No gene is listed for this step.

GDP-DDmanHep biosynthesis, sedoheptulose-7P => GDP-DDmanHep (module M01028, partly present):
(1) Sedoheptulose 7-phosphate <=> D-glycero-alpha-D-manno-Heptose 7-phosphate (R09769, EC 5.3.1.28). Catalysed by D-sedoheptulose 7-phosphate isomerase: CI104_05715.
(2) D-glycero-alpha-D-manno-Heptose 7-phosphate <=> D-glycero-alpha-D-manno-Heptose 1,7-bisphosphate. Reaction R09770. No gene is listed for this step.
(3) D-glycero-alpha-D-manno-Heptose 1,7-bisphosphate <=> D-glycero-alpha-D-manno-Heptose 1-phosphate. D-glycero-alpha-D-manno-Heptose 1,7-bisphosphate + H2O <=> D-glycero-alpha-D-manno-Heptose 1-phosphate + Orthophosphate (R09771, EC 3.1.3.83). Catalysed by D-glycero-D-manno-heptose 1,7-bisphosphate phosphatase: CI104_05455.
(4) D-glycero-alpha-D-manno-Heptose 1-phosphate <=> GDP-D-glycero-alpha-D-manno-heptose. Reaction R09772. No gene is listed for this step.

Further reactions:
  3-Oxopropanoate <=> 3-Hydroxypropanoate. 3-Hydroxypropanoate + NADP+ <=> 3-Oxopropanoate + NADPH + H+ (R09289, EC 1.1.1.-). Catalysed by 3-hydroxy acid dehydrogenase / malonic semialdehyde reductase: CI104_12790.
  3-Hydroxypropionyl-CoA <=> Propenoyl-CoA. 3-Hydroxypropionyl-CoA <=> Propenoyl-CoA + H2O (R03045, EC 4.2.1.17). Catalysed by 3-hydroxyacyl-CoA dehydrogenase / enoyl-CoA hydratase / 3-hydroxybutyryl-CoA epimerase: fadJ; 3-hydroxyacyl-CoA dehydrogenase / enoyl-CoA hydratase / 3-hydroxybutyryl-CoA epimerase / enoyl-CoA isomerase: fadB.
  Propenoyl-CoA <=> Propanoyl-CoA. Propanoyl-CoA + NADP+ <=> Propenoyl-CoA + NADPH + H+ (R00919, EC 1.3.1.-). Catalysed by acrylyl-CoA reductase (NADPH): CI104_02445.
  2-Hydroxymuconate <=> gamma-Oxalocrotonate (R03966, EC 5.3.2.6). Catalysed by 4-oxalocrotonate tautomerase: CI104_13280.
  Acetaldehyde <=> Acetyl-CoA. Acetaldehyde + CoA + NAD+ <=> Acetyl-CoA + NADH + H+ (R00228, EC 1.2.1.10). Catalysed by aldehyde dehydrogenase: CI104_18270; acetaldehyde dehydrogenase / alcohol dehydrogenase: CI104_14295.
  2-Hydroxy-5-methyl-cis,cis-muconate <=> 2-Oxo-5-methyl-cis-muconate (R05389, EC 5.3.2.6). Catalysed by 4-oxalocrotonate tautomerase: CI104_13280.
  Propanal <=> Propanoyl-CoA. Propanal + NAD+ + CoA <=> Propanoyl-CoA + NADH + H+ (R09097, EC 1.2.1.87). Catalysed by propionaldehyde dehydrogenase: CI104_16250.
  3-Oxo-OPC8-CoA <=> OPC6-CoA. OPC6-CoA + Acetyl-CoA <=> CoA + 3-Oxo-OPC8-CoA (R07891, EC 2.3.1.16). Catalysed by acetyl-CoA acyltransferase: fadI, fadA.
  3-Oxo-OPC6-CoA <=> OPC4-CoA. OPC4-CoA + Acetyl-CoA <=> CoA + 3-Oxo-OPC6-CoA (R07895, EC 2.3.1.16). Catalysed by acetyl-CoA acyltransferase: fadI, fadA.
  3-Oxo-OPC4-CoA <=> (+)-7-Isojasmonic acid CoA. (+)-7-Isojasmonic acid CoA + Acetyl-CoA <=> CoA + 3-Oxo-OPC4-CoA (R07899, EC 2.3.1.16). Catalysed by acetyl-CoA acyltransferase: fadI, fadA.
  trans-Anhydromevalonate 5-phosphate <=> Isopentenyl phosphate. trans-Anhydromevalonate 5-phosphate <=> Isopentenyl phosphate + CO2 (R12895, EC 4.1.1.126). Catalysed by flavin prenyltransferase: CI104_17700, CI104_19910.
  L-Lysine <=> D-Lysine (R00460, EC 5.1.1.10). Catalysed by amino-acid racemase: CI104_20435.
  Delta1-Piperideine-2-carboxylate <=> L-Pipecolate. L-Pipecolate + NADP+ <=> Delta1-Piperideine-2-carboxylate + NADPH + H+ (R02203, EC 1.5.1.21). Catalysed by delta1-piperideine-2-carboxylate reductase: CI104_21370.
  2-Oxoadipate <=> (R)-2-Hydroxyglutarate. 2-Oxoadipate + Oxygen <=> (R)-2-Hydroxyglutarate + CO2 (R13011, EC 1.13.11.93). Catalysed by 2-oxoadipate dioxygenase/decarboxylase: CI104_13545.
  (R)-2-Hydroxyglutarate <=> 2-Oxoglutarate (R13036, EC 1.1.-.-). Catalysed by (R)-2-hydroxyglutarate dehydrogenase: CI104_12105.
  Hydroxypyruvate <=> D-Glycerate. D-Glycerate + NAD+ <=> Hydroxypyruvate + NADH + H+ (R01388, EC 1.1.1.81). Catalysed by glyoxylate/hydroxypyruvate/2-ketogluconate reductase: CI104_00895; glyoxylate/hydroxypyruvate reductase: CI104_10215.
  D-Glycerate <=> 2-Phospho-D-glycerate. D-Glycerate + ATP <=> 2-Phospho-D-glycerate + ADP (R08572, EC 2.7.1.165). Catalysed by glycerate 2-kinase: CI104_03135, CI104_20065.
  2-Phosphoglycolate <=> Glycolate. 2-Phosphoglycolate + H2O <=> Glycolate + Orthophosphate (R01334, EC 3.1.3.18). Catalysed by phosphoglycolate phosphatase: CI104_01815.
  Hydroxypyruvate <=> D-Glycerate. D-Glycerate + NADP+ <=> Hydroxypyruvate + NADPH + H+ (R01392, EC 1.1.1.79, 1.1.1.81). Catalysed by glyoxylate/hydroxypyruvate/2-ketogluconate reductase: CI104_00895; glyoxylate/hydroxypyruvate reductase: CI104_10215.
  Uridine <=> alpha-D-Ribose 1-phosphate. Uridine + Orthophosphate <=> Uracil + alpha-D-Ribose 1-phosphate (R01876, EC 2.4.2.2, 2.4.2.3). Catalysed by uridine phosphorylase: CI104_24715, CI104_24965; purine/pyrimidine-nucleoside phosphorylase: CI104_06105.
  D-Ribulose 1-phosphate <=> Glycerone phosphate. D-Ribulose 1-phosphate <=> Glycerone phosphate + Glycolaldehyde (R12696, EC 4.1.2.17). Catalysed by L-fuculose-phosphate aldolase: CI104_04080, fucA (CI104_20135).
  beta-D-Glucuronoside <=> D-Glucuronate. H2O + beta-D-Glucuronoside <=> D-Glucuronate + Alcohol (R01478, EC 3.2.1.31). Catalysed by beta-glucuronidase: CI104_27285.
  Xylitol <=> D-Xylulose. Xylitol + NAD+ <=> D-Xylulose + NADH + H+ (R01896, EC 1.1.1.14). Catalysed by L-iditol 2-dehydrogenase: CI104_11660.
  D-Xylulose <=> D-Xylulose 5-phosphate. ATP + D-Xylulose <=> ADP + D-Xylulose 5-phosphate (R01639, EC 2.7.1.17). Catalysed by xylulokinase: CI104_00840.
  (GlcA)2 (GlcNAc)1 (S)1 <=> (GlcA)1 (GlcNAc)1 (S)1. G13040 + H2O <=> G09660 + D-Glucuronate (R07818, EC 3.2.1.31). Catalysed by beta-glucuronidase: CI104_27285.
  5-Carboxy-2-pentenoyl-CoA <=> (3S)-3-Hydroxyadipyl-CoA. 5-Carboxy-2-pentenoyl-CoA + H2O <=> (3S)-3-Hydroxyadipyl-CoA (R06942, EC 4.2.1.17). Catalysed by 3-hydroxyacyl-CoA dehydrogenase / enoyl-CoA hydratase / 3-hydroxybutyryl-CoA epimerase: fadJ; 3-hydroxyacyl-CoA dehydrogenase / enoyl-CoA hydratase / 3-hydroxybutyryl-CoA epimerase / enoyl-CoA isomerase: fadB.
  (3S)-3-Hydroxyadipyl-CoA <=> 3-Oxoadipyl-CoA. (3S)-3-Hydroxyadipyl-CoA + NAD+ <=> 3-Oxoadipyl-CoA + NADH + H+ (R06941, EC 1.1.1.35). Catalysed by 3-hydroxyacyl-CoA dehydrogenase / enoyl-CoA hydratase / 3-hydroxybutyryl-CoA epimerase: fadJ; 3-hydroxyacyl-CoA dehydrogenase / enoyl-CoA hydratase / 3-hydroxybutyryl-CoA epimerase / enoyl-CoA isomerase: fadB.
  3-Oxoadipyl-CoA <=> Succinyl-CoA. Succinyl-CoA + Acetyl-CoA <=> CoA + 3-Oxoadipyl-CoA (R00829, EC 2.3.1.16). Catalysed by acetyl-CoA acyltransferase: fadI, fadA.
  Coproporphyrin III <=> Fe-coproporphyrin III. Fe-coproporphyrin III + 2 H+ <=> Coproporphyrin III + Fe2+ (R11329, EC 4.99.1.9). Catalysed by protoporphyrin/coproporphyrin ferrochelatase: CI104_06655.
  L-Leucine <=> 4-Methyl-2-oxopentanoate. L-Leucine + 2-Oxoglutarate <=> 4-Methyl-2-oxopentanoate + L-Glutamate (R01090, EC 2.6.1.42). Catalysed by branched-chain amino acid aminotransferase: CI104_25005.
  (S)-3-Hydroxy-3-methylglutaryl-CoA <=> Acetoacetate. (S)-3-Hydroxy-3-methylglutaryl-CoA <=> Acetyl-CoA + Acetoacetate (R01360, EC 4.1.3.4). Catalysed by hydroxymethylglutaryl-CoA lyase: CI104_21640.
  L-Galactose <=> L-Galactono-1,4-lactone. L-Galactose + NAD+ <=> L-Galactono-1,4-lactone + NADH + H+ (R07675, EC 1.1.1.122). Catalysed by D-threo-aldose 1-dehydrogenase: CI104_00345.
  Oxaloacetate <=> L-Aspartate. L-Aspartate + 2-Oxoglutarate <=> Oxaloacetate + L-Glutamate (R00355, EC 2.6.1.1). Catalysed by aspartate aminotransferase: CI104_09135.
  Pyruvate <=> L-Alanine. L-Alanine + 2-Oxoglutarate <=> Pyruvate + L-Glutamate (R00258, EC 2.6.1.2). Catalysed by alanine-synthesizing transaminase: CI104_17560.
  N-Acetyl-L-citrulline <=> L-Citrulline. N-Acetyl-L-citrulline + H2O <=> Acetate + L-Citrulline (R09107, EC 3.5.1.16). Catalysed by acetylornithine deacetylase: CI104_23970.
  Anthraniloyl-CoA <=> 2-Methylquinolin-4-ol. Anthraniloyl-CoA + 2 Malonyl-CoA <=> 2-Methylquinolin-4-ol + 3 CO2 + 3 CoA (R12049, EC 2.3.1.-). Catalysed by acyl carrier protein: CI104_01320, CI104_01325, CI104_09965, CI104_10540, CI104_22830.
  Indoleglycerol phosphate <=> Indole. Indoleglycerol phosphate <=> Indole + D-Glyceraldehyde 3-phosphate (R02340, EC 4.2.1.20). Catalysed by tryptophan synthase alpha chain: CI104_09840, CI104_14190, CI104_21815; tryptophan synthase beta chain: trpB.
  Acetate <=> Acetyl-CoA. ATP + Acetate + CoA <=> AMP + Diphosphate + Acetyl-CoA (R00235, EC 6.2.1.1). Catalysed by acetyl-CoA synthetase: acs (CI104_23215).
  CO2 <=> Formate. CO2 + Hydrogen <=> Formate (R12754, EC 1.17.98.5). Catalysed by formate dehydrogenase (hydrogenase) / hydrogen-dependent carbon dioxide reductase: CI104_11530, CI104_23140.
  5,10-Methylenetetrahydrofolate <=> 5-Methyltetrahydrofolate. 5-Methyltetrahydrofolate + NAD+ <=> 5,10-Methylenetetrahydrofolate + NADH + H+ (R07168, EC 1.5.1.54). Catalysed by methylenetetrahydrofolate reductase (NADH): metF (CI104_24040).
  Thiamin monophosphate <=> Thiamine. Thiamin monophosphate + H2O <=> Thiamine + Orthophosphate (R02135, EC 3.1.3.1, 3.1.3.100). Catalysed by alkaline phosphatase: CI104_06065; ribosome biogenesis GTPase / thiamine phosphate phosphatase: CI104_22590.
  UDP-N-acetyl-alpha-D-glucosamine <=> UDP-2-acetamido-4-dehydro-2,6-dideoxyglucose. UDP-N-acetyl-alpha-D-glucosamine <=> UDP-2-acetamido-4-dehydro-2,6-dideoxyglucose + H2O (R10266, EC 4.2.1.135). Catalysed by UDP-N-acetylglucosamine 4,6-dehydratase: CI104_16400.
  5,6-Dihydrouracil <=> 3-Ureidopropionate. 5,6-Dihydrouracil + H2O <=> 3-Ureidopropionate (R02269, EC 3.5.2.2). Catalysed by dihydropyrimidinase: hydA (CI104_20920).
  (R)-5,6-Dihydrothymine <=> (R)-3-Ureidoisobutyrate. (R)-5,6-Dihydrothymine + H2O <=> (R)-3-Ureidoisobutyrate (R03055, EC 3.5.2.2). Catalysed by dihydropyrimidinase: hydA.
  L-Threonine <=> 2-Oxobutanoate. L-Threonine <=> 2-Oxobutanoate + Ammonia (R00996, EC 4.3.1.19). Catalysed by threonine dehydratase: CI104_03150, ilvA (CI104_24995).
  7,8-Dihydroneopterin 3'-triphosphate <=> 6-Pyruvoyltetrahydropterin. 7,8-Dihydroneopterin 3'-triphosphate <=> 6-Pyruvoyltetrahydropterin + Triphosphate (R04286, EC 4.2.3.12). Catalysed by 6-pyruvoyltetrahydropterin/6-carboxytetrahydropterin synthase: queD.
  N-Acetyl-D-mannosamine <=> N-Acetyl-D-mannosamine 6-phosphate. ATP + N-Acetyl-D-mannosamine <=> ADP + N-Acetyl-D-mannosamine 6-phosphate (R02705, EC 2.7.1.60). Catalysed by N-acylmannosamine kinase: CI104_02615.
  Ammonia <=> L-Glutamine. ATP + L-Glutamate + Ammonia <=> ADP + Orthophosphate + L-Glutamine (R00253, EC 6.3.1.2). Catalysed by glutamine synthetase: glnA (CI104_24530).
  (2R)-3-Sulfolactate <=> 3-Sulfopyruvate. (2R)-3-Sulfolactate + NAD+ <=> 3-Sulfopyruvate + NADH + H+ (R07136, EC 1.1.1.37). Catalysed by malate dehydrogenase: CI104_02540.
  4-Maleylacetoacetate <=> 4-Fumarylacetoacetate (R03181, EC 5.2.1.2). Catalysed by maleylacetoacetate isomerase: maiA (CI104_16810).
  O-Phospho-L-homoserine <=> L-Threonine. O-Phospho-L-homoserine + H2O <=> L-Threonine + Orthophosphate (R01466, EC 4.2.3.1). Catalysed by threonine synthase: CI104_04475.
  Reduced FMN <=> FMN. Reduced FMN + NAD+ <=> FMN + NADH + H+ (R05705, EC 1.5.1.41). Catalysed by NAD(P)H-flavin reductase: CI104_24660.
  1-Dephospho-KDO2-lipid A <=> 1-PEtN-KDO2-lipid A. Phosphatidylethanolamine + 1-Dephospho-KDO2-lipid A <=> Diacylglycerol + 1-PEtN-KDO2-lipid A (R12202, EC 2.7.8.43). Catalysed by lipid A ethanolaminephosphotransferase: CI104_23015, CI104_26315.
  L-Serine <=> Pyruvate. L-Serine <=> Pyruvate + Ammonia (R00220, EC 4.3.1.17, 4.3.1.19). Catalysed by L-serine dehydratase: CI104_03170, CI104_15105, CI104_20125; threonine dehydratase: CI104_03150, ilvA.
  8-Amino-7-(carboxyamino)nonanoate <=> Dethiobiotin. 8-Amino-7-(carboxyamino)nonanoate + ATP <=> Dethiobiotin + ADP + Orthophosphate (R12934, EC 6.3.3.3). Catalysed by dethiobiotin synthetase: CI104_08285, CI104_12680.
  Decaprenol phosphate + UDP-N-acetyl-D-glucosamine <=> GlcNAc-pyrophosphoryldecaprenol. UDP-N-acetyl-D-glucosamine + Decaprenol phosphate <=> UMP + GlcNAc-pyrophosphoryldecaprenol (R12075, EC 2.7.8.35). Catalysed by UDP-GlcNAc:undecaprenyl-phosphate/decaprenyl-phosphate GlcNAc-1-phosphate transferase: CI104_24925.
  S-Adenosyl-L-methionine <=> S-Adenosyl-L-homocysteine. S-Adenosyl-L-methionine + DNA cytosine <=> S-Adenosyl-L-homocysteine + 5-Methylcytosine in DNA (R04858, EC 2.1.1.37). Catalysed by DNA (cytosine-5)-methyltransferase 1: CI104_11075, CI104_15955, CI104_26260, CI104_27945.
  1D-myo-Inositol 3-phosphate <=> myo-Inositol. 1D-myo-Inositol 3-phosphate + H2O <=> myo-Inositol + Orthophosphate (R01187, EC 3.1.3.25). Catalysed by myo-inositol-1(or 4)-monophosphatase: CI104_18635.
  6-Phospho-D-gluconate <=> 2-Dehydro-3-deoxy-6-phospho-D-gluconate. 6-Phospho-D-gluconate <=> 2-Dehydro-3-deoxy-6-phospho-D-gluconate + H2O (R02036, EC 4.2.1.12). Catalysed by phosphogluconate dehydratase: edd (CI104_15315).
  (S)-Malate <=> Pyruvate + CO2. (S)-Malate + NADP+ <=> Pyruvate + CO2 + NADPH + H+ (R00216, EC 1.1.1.40). Catalysed by malate dehydrogenase (oxaloacetate-decarboxylating)(NADP+): CI104_18315.
  sn-Glycerol 3-phosphate <=> 1-Acyl-sn-glycerol 3-phosphate. sn-Glycerol 3-phosphate + Acyl-CoA <=> 1-Acyl-sn-glycerol 3-phosphate + CoA (R00851, EC 2.3.1.15). Catalysed by glycerol-3-phosphate O-acyltransferase: CI104_23390.
  1-Acyl-sn-glycerol 3-phosphate <=> Phosphatidate. Phosphatidate + CoA <=> 1-Acyl-sn-glycerol 3-phosphate + Acyl-CoA (R02241, EC 2.3.1.51). Catalysed by 1-acyl-sn-glycerol-3-phosphate acyltransferase: CI104_03915.
  (S)-1-Pyrroline-5-carboxylate <=> L-Proline. L-Proline + NAD+ <=> (S)-1-Pyrroline-5-carboxylate + NADH + H+ (R01248, EC 1.5.1.2). Catalysed by pyrroline-5-carboxylate reductase: CI104_06080.
  1,6-Anhydro-N-acetyl-beta-muramate <=> N-Acetylmuramic acid 6-phosphate. ATP + 1,6-Anhydro-N-acetyl-beta-muramate + H2O <=> ADP + N-Acetylmuramic acid 6-phosphate (R12755, EC 2.7.1.170). Catalysed by anhydro-N-acetylmuramic acid kinase: CI104_12455.
  Prephenate <=> L-Arogenate. Oxaloacetate + L-Arogenate <=> L-Aspartate + Prephenate (R01731, EC 2.6.1.57). Catalysed by aromatic-amino-acid transaminase: CI104_23330.
  alpha-D-Glucose 6-phosphate <=> D-Glucose 1-phosphate. D-Glucose 1-phosphate <=> alpha-D-Glucose 6-phosphate (R00959, EC 5.4.2.2). Catalysed by phosphoglucomutase: CI104_07770.
  Pectin <=> Pectate. Pectin + n H2O <=> n Methanol + Pectate (R02362, EC 3.1.1.11). Catalysed by pectinesterase: CI104_08230.
  L-Ornithine <=> D-Ornithine (R00672, EC 5.1.1.10, 5.1.1.12). Catalysed by ornithine racemase: CI104_22060; amino-acid racemase: CI104_20435.
  L-Arogenate <=> L-Phenylalanine. L-Arogenate <=> L-Phenylalanine + H2O + CO2 (R00691, EC 4.2.1.51). Catalysed by chorismate mutase / prephenate dehydratase: CI104_18970.
  N-Acetyl-D-glucosamine <=> N-Acetyl-D-glucosamine 6-phosphate. ATP + N-Acetyl-D-glucosamine <=> ADP + N-Acetyl-D-glucosamine 6-phosphate (R01201, EC 2.7.1.59). Catalysed by N-acetylglucosamine kinase: CI104_03085, CI104_10930.
  L-Ornithine <=> Putrescine. L-Ornithine <=> Putrescine + CO2 (R00670, EC 4.1.1.17). Catalysed by ornithine decarboxylase: CI104_04125, speF (CI104_07780).
  Hexadecanoic acid <=> Palmitoyl-CoA. ATP + Hexadecanoic acid + CoA <=> AMP + Palmitoyl-CoA + Diphosphate (R01280, EC 6.2.1.3). Catalysed by long-chain-fatty-acid---CoA ligase: CI104_15065.
  Ubiquinone + NADH + H+ => Ubiquinol + NAD+. Ubiquinone + NADH + H+ + 4 H+ <=> Ubiquinol + NAD+ + 4 H+ (R11945, EC 7.1.1.2). Catalysed by NADH-quinone oxidoreductase subunit E: CI104_17535; NADH-quinone oxidoreductase subunit F: CI104_17530; NADH-quinone oxidoreductase subunit G: CI104_17525; NADH-quinone oxidoreductase subunit H: CI104_17520; NADH-quinone oxidoreductase subunit I: CI104_17515; NADH-quinone oxidoreductase subunit J: CI104_17510; NADH-quinone oxidoreductase subunit K: CI104_17505; NADH-quinone oxidoreductase subunit L: CI104_17500; NADH-quinone oxidoreductase subunit M: CI104_17495; NADH-quinone oxidoreductase subunit N: CI104_17490; NADH-quinone oxidoreductase subunit C/D: CI104_17540.
  D-Ribose 5-phosphate <=> 5-Phospho-alpha-D-ribose 1-diphosphate. ATP + D-Ribose 5-phosphate <=> AMP + 5-Phospho-alpha-D-ribose 1-diphosphate (R01049, EC 2.7.6.1). Catalysed by ribose-phosphate pyrophosphokinase: CI104_14460.
  2-Oxoadipate <=> Glutaryl-CoA. 2-Oxoadipate + CoA + NAD+ <=> Glutaryl-CoA + CO2 + NADH + H+ (R01933, EC 1.2.1.-). Catalysed by dihydrolipoyl dehydrogenase: lpdA; 2-oxoglutarate dehydrogenase E2 component (dihydrolipoamide succinyltransferase): CI104_07915.
  Malonyl-[acyl-carrier protein] + Hexadecanoyl-[acp] <=> 3-Oxostearoyl-[acp]. Hexadecanoyl-[acp] + Malonyl-[acyl-carrier protein] <=> 3-Oxostearoyl-[acp] + Acyl-carrier protein + CO2 (R07762, EC 2.3.1.179, 2.3.1.41). Catalysed by 3-oxoacyl-[acyl-carrier-protein] synthase I: CI104_01275, CI104_17780; 3-oxoacyl-[acyl-carrier-protein] synthase II: CI104_01260, CI104_10545, CI104_22840.
